A. niger genome-scale model (spabinger/memosys): Indole degradations
Organism: Saccharomyces cerevisiae
3 reactions.

- Indole + NADPH + Oxygen <-> 3-hydroxyindoxyle + H2O + NADP+ in the cytoplasm. indole monooxygenase, no gene assigned.
- 3-hydroxyindoxyle + Oxygen <-> N-formylanthranilate in the cytoplasm. 3-hydroxyindoxyl dioxygenase, no gene assigned.
- H2O + N-formylanthranilate <-> Anthranilate + Formate in the cytoplasm. N-formylanthranilate deformylase (EC 3.5.1.9), no gene assigned.